Pathway: One carbon pool by folate - Clostridium perfringens SM101
KEGG pathway cpr00670
Organism: Clostridium perfringens SM101 (Prokaryotes > Bacteria > Clostridia > Clostridium)
Derived from the reference map by orthology, which does not show that the pathway is active here.
Class: Metabolism > Metabolism of cofactors and vitamins

## C1-unit interconversion, prokaryotes (module M00140, complete in this genome)
(1) Tetrahydrofolate <=> 5,10-Methylenetetrahydrofolate. 5,10-Methylenetetrahydrofolate + Glycine + H2O <=> Tetrahydrofolate + L-Serine (R00945, EC 2.1.2.1). Catalysed by glycine hydroxymethyltransferase: glyA (CPR_1895).
(2) 5,10-Methylenetetrahydrofolate <=> 5,10-Methenyltetrahydrofolate. 5,10-Methylenetetrahydrofolate + NADP+ <=> 5,10-Methenyltetrahydrofolate + NADPH (R01220, EC 1.5.1.5). Catalysed by methylenetetrahydrofolate dehydrogenase (NADP+) / methenyltetrahydrofolate cyclohydrolase: folD (CPR_1791).
(3) 5,10-Methenyltetrahydrofolate <=> 10-Formyltetrahydrofolate. 5,10-Methenyltetrahydrofolate + H2O <=> 10-Formyltetrahydrofolate + H+ (R01655, EC 3.5.4.9). Catalysed by methylenetetrahydrofolate dehydrogenase (NADP+) / methenyltetrahydrofolate cyclohydrolase: folD; methenyltetrahydrofolate cyclohydrolase: CPR_1837.
(4) 10-Formyltetrahydrofolate <=> Tetrahydrofolate. Tetrahydrofolate + Formate + ATP <=> ADP + Orthophosphate + 10-Formyltetrahydrofolate (R00943, EC 6.3.4.3). Catalysed by formate--tetrahydrofolate ligase: fhs (CPR_2471).

## Further reactions
- L-Methionine => S-Adenosyl-L-methionine. Orthophosphate + Diphosphate + S-Adenosyl-L-methionine <=> ATP + L-Methionine + H2O (R00177, EC 2.5.1.6). Catalysed by S-adenosylmethionine synthetase: metK (CPR_2145).
- 5-Methyltetrahydrofolate <=> Tetrahydrofolate. 5-Methyltetrahydrofolate + L-Homocysteine <=> Tetrahydrofolate + L-Methionine (R00946, EC 2.1.1.13). Catalysed by 5-methyltetrahydrofolate--homocysteine methyltransferase: CPR_1406.
- Dihydrofolate <=> Tetrahydrofolate. Tetrahydrofolate + NAD+ <=> Dihydrofolate + NADH + H+ (R00936, EC 1.5.1.3). Catalysed by dihydrofolate reductase: folA (CPR_0054).
- Dihydrofolate <=> Tetrahydrofolate. Tetrahydrofolate + NADP+ <=> Dihydrofolate + NADPH + H+ (R00939, EC 1.5.1.3). Catalysed by dihydrofolate reductase: folA.
- 5,10-Methylenetetrahydrofolate <=> Tetrahydrofolate. 5,10-Methylenetetrahydrofolate + dUMP + NADPH + H+ <=> Tetrahydrofolate + dTMP + NADP+ (R06613, EC 2.1.1.148). Catalysed by thymidylate synthase (FAD): thyX (CPR_2421).
- Folinic acid => 5,10-Methenyltetrahydrofolate. ATP + Folinic acid + H+ <=> ADP + Orthophosphate + 5,10-Methenyltetrahydrofolate (R02301, EC 6.3.3.2). Catalysed by 5-formyltetrahydrofolate cyclo-ligase: CPR_2319.
- 5,10-Methenyltetrahydrofolate => Tetrahydrofolate. 5'-Phosphoribosylglycinamide + 5,10-Methenyltetrahydrofolate + H2O <=> 5'-Phosphoribosyl-N-formylglycinamide + Tetrahydrofolate (R04326, EC 2.1.2.2). Catalysed by phosphoribosylglycinamide formyltransferase 1: purN (CPR_0674).
- 10-Formyltetrahydrofolate <=> Tetrahydrofolate. 10-Formyltetrahydrofolate + 5'-Phosphoribosylglycinamide <=> Tetrahydrofolate + 5'-Phosphoribosyl-N-formylglycinamide (R04325, EC 2.1.2.2). Catalysed by phosphoribosylglycinamide formyltransferase 1: purN.
- 10-Formyltetrahydrofolate <=> Tetrahydrofolate. 10-Formyltetrahydrofolate + 1-(5'-Phosphoribosyl)-5-amino-4-imidazolecarboxamide <=> Tetrahydrofolate + 1-(5'-Phosphoribosyl)-5-formamido-4-imidazolecarboxamide (R04560, EC 2.1.2.3). Catalysed by phosphoribosylaminoimidazolecarboxamide formyltransferase / IMP cyclohydrolase: purH (CPR_0675).
- Folate => Tetrahydrofolate. Tetrahydrofolate + 2 NAD+ <=> Folate + 2 NADH + 2 H+ (R00937, EC 1.5.1.3). Catalysed by dihydrofolate reductase: folA.
- Folate => Tetrahydrofolate. Tetrahydrofolate + 2 NADP+ <=> Folate + 2 NADPH + 2 H+ (R00940, EC 1.5.1.3). Catalysed by dihydrofolate reductase: folA.
- Folate <=> Dihydrofolate. Dihydrofolate + NAD+ <=> Folate + NADH + H+ (R02235, EC 1.5.1.3). Catalysed by dihydrofolate reductase: folA.
- Folate <=> Dihydrofolate. Dihydrofolate + NADP+ <=> Folate + NADPH + H+ (R02236, EC 1.5.1.3). Catalysed by dihydrofolate reductase: folA.

## Modules complete in this genome
- C1-unit interconversion, prokaryotes (M00140)
